Arginine and proline metabolism in Saccharomyces cerevisiae S288C
Subsystem of Model Exported from COBRA Toolbox (hongzhonglu/yeast_GEM_multi_omics_analysis), a genome-scale metabolic model of Saccharomyces cerevisiae S288C. It holds 23 reactions and 14 genes.

1. adenosylmethionine decarboxylase (r_0145)
   H+ + S-adenosyl-L-methionine -> CO2 + S-adenosylmethioninamine  (cytoplasm)
   Genes: SPE2 [YOL052C]

2. spermidine synthase (r_1001)
   putrescine + S-adenosylmethioninamine -> 5'-S-methyl-5'-thioadenosine + H+ + spermidine  (cytoplasm)
   Genes: SPE3 [YPR069C]

3. deoxyhypusine synthase, cytosolic/mitochondrial (r_0331)
   H2O + spermidine + ubiquinone-6 -> 4-aminobutanal + trimethylenediamine + ubiquinol-6  (cytoplasm)
   Genes: DYS1 [YHR068W]

4. 4-Aminobutyraldehyde:NAD+ oxidoreductase (r_4292)
   4-aminobutanal + H2O + NADP(+) <-> gamma-aminobutyrate + 2 H+ + NADPH  (cytoplasm)
   Genes: HFD1 [YMR110C]
   Note: added after new annotation (PR #142)

5. 4-aminobutanal:NAD+ 1-oxidoreductase; 4-aminobutyraldehyde:NAD+ oxidoreductase (r_4293)
   4-aminobutanal + H2O + NAD -> gamma-aminobutyrate + 2 H+ + NADH  (cytoplasm)
   Genes: HFD1 [YMR110C]
   Note: added after new annotation (PR #142)

6. spermine synthase (r_1002)
   S-adenosylmethioninamine + spermidine -> 5'-S-methyl-5'-thioadenosine + H+ + spermine  (cytoplasm)
   Genes: SPE4 [YLR146C]

7. poylamine oxidase (r_0937)
   H2O + oxygen + spermine -> 3-aminopropanal + hydrogen peroxide + spermidine  (cytoplasm)
   Genes: FMS1 [YMR020W]

8. spermidine acetyltransferase (r_2050)
   acetyl-CoA + spermidine -> CoA + H+ + N(1)-acetylspermidine  (cytoplasm)

9. diamine transaminase (r_1739)
   acetyl-CoA + spermine -> CoA + H+ + N(1)-acetylspermine  (cytoplasm)
   Genes: PAA1 [YDR071C]

10. Aminobutyraldehyde dehydrogenase (r_0201)
   4-aminobutanal + H2O + NAD -> gamma-aminobutyrate + 2 H+ + NADH  (cytoplasm)
   Genes: ALD4 [YOR374W]

11. L-1-pyrroline-3-hydroxy-5-carboxylate dehydrogenase (r_0672)
   1-pyrroline-3-hydroxy-5-carboxylic acid + 2 H2O + NAD <-> erythro-4-hydroxy-L-glutamic acid + H+ + NADH  (cytoplasm)
   Genes: PUT2 [YHR037W]

12. L-4-hydroxyglutamate semialdehyde dehydrogenase (r_0673)
   H2O + L-4-hydroxyglutamic semialdehyde + NAD <-> erythro-4-hydroxy-L-glutamic acid + 2 H+ + NADH  (cytoplasm)
   Genes: PUT2 [YHR037W]

13. L-erythro-4-hydroxyglutamate:2-oxoglutarate aminotransferase (r_0681)
   2-oxoglutarate + erythro-4-hydroxy-L-glutamic acid -> 4-hydroxy-2-oxoglutarate + L-glutamate  (cytoplasm)
   Genes: AAT2 [YLR027C]

14. glutamate 5-kinase (r_0468)
   ATP + L-glutamate -> ADP + L-gamma-glutamyl phosphate  (cytoplasm)
   Genes: PRO1 [YDR300C]

15. glutamate-5-semialdehyde dehydrogenase (r_0473)
   H+ + L-gamma-glutamyl phosphate + NADPH -> L-glutamic 5-semialdehyde + NADP(+) + phosphate  (cytoplasm)
   Genes: PRO2 [YOR323C]

16. L-glutamate 5-semialdehyde dehydratase (r_1887)
   L-glutamic 5-semialdehyde <-> 1-pyrroline-5-carboxylate + H+ + H2O  (cytoplasm)

17. pyrroline-5-carboxylate reductase (r_0957)
   1-pyrroline-5-carboxylate + 2 H+ + NADPH -> L-proline + NADP(+)  (cytoplasm)
   Genes: PRO3 [YER023W]

18. L-erythro-4-hydroxyglutamate:2-oxoglutarate aminotransferase (r_0683)
   2-oxoglutarate + erythro-4-hydroxy-L-glutamic acid -> 4-hydroxy-2-oxoglutarate + L-glutamate  (cytoplasm)
   Genes: AAT2 [YLR027C]

19. ornithine transaminase (r_0819)
   2-oxoglutarate + ornithine -> L-glutamate + L-glutamic 5-semialdehyde  (cytoplasm)
   Genes: CAR2 [YLR438W]

20. L-1-pyrroline-3-hydroxy-5-carboxylate spontaneous conversion to L-4-hydroxyglutamate semialdehyde (r_1871)
   1-pyrroline-3-hydroxy-5-carboxylic acid + H+ + H2O -> L-4-hydroxyglutamic semialdehyde  (cytoplasm)

21. N4-Acetylaminobutanal:NAD+ oxidoreductase (r_4302)
   H2O + NAD + N4-Acetylaminobutanal <-> 2 H+ + NADH + 4-Acetamidobutanoate  (cytoplasm)
   Genes: HFD1 [YMR110C]
   Note: added after new annotation (PR #142)

22. R07420 (r_4363)
   N-phosphocreatine -> phosphate + creatinine  (cytoplasm)

23. ATP:L-arginine Nomega-phosphotransferase (r_4366)
   ADP + H+ + N(omega)-phospho-L-arginine <-> ATP + L-arginine  (cytoplasm)